One subsystem of AGORA2 Escherichia coli DEC12B, a genome-scale metabolic model of Escherichia coli DEC12B, version 2.01: 10 reactions and 19 genes.

reaction | equation | compartment | EC | gene rule | PMID
3, 4-Dihydroxyphenylethyleneglycol:NAD+ Oxidoreductase | 3,4-Dihydroxymandelaldehyde + H+ + NADH <=> 3,4-Dihydroxyphenylethyleneglycol + NAD+ | cytosol | 1.1.1.1 | BD23_RS00190 or WP_000855625.1 or WP_000737339.1 or BD23_RS23215 or BD23_RS16590 or BD23_RS02950 or BD23_RS17785 | -
Arogenate dehydrogenase (NAD+) | L-Arogenate + NAD+ <=> CO2 + NADH + L-tyrosine | cytosol | 1.3.1.43 | 868192.3.3635_10_23.peg | -
2-iminoacetate synthase | S-Adenosyl-L-methionine + NADPH + L-tyrosine <=> 5-Deoxyadenosine + H+ + Iminoglycine + L-methionine + NADP+ + p-Cresol | cytosol | - | 868192.3.5182.peg | -
Tyrosine Transaminase | 2-Oxoglutarate + L-tyrosine <=> 3-(4-hydroxyphenyl)pyruvate + L-glutamate | cytosol | 2.6.1.1, 2.6.1.5, 2.6.1.57, 2.6.1.9 | 868192.3.1331_21.peg or 868192.3.1926_21.peg or 868192.3.2865_20.peg or 868192.3.5314_16.peg | -
4-Hydroxyphenylpyruvate:Oxygen Oxidoreductase | 3-(4-hydroxyphenyl)pyruvate + O2 => CO2 + homogentisate | cytosol | 1.13.11.27 | BD23_RS00465 or BD23_RS00465 | -
4-Hydroxyphenylpyruvate:oxygen oxidoreductase (decarboxylating) | 2 3-(4-hydroxyphenyl)pyruvate + O2 => 2 4-hydroxyphenylacetate + 2 CO2 | cytosol | - | WP_000815362.1 | -
3-Maleylpyruvate cis-trans-isomerase | Maleylpyruvate <=> 3-Fumarylpyruvate | cytosol | - | WP_000861334.1 or WP_000969363.1 | -
prephenate dehydrogenase | NAD+ + Prephenate => 3-(4-hydroxyphenyl)pyruvate + CO2 + NADH | cytosol | 1.3.1.12 | 868192.3.3635_10_23.peg | -
PrephenateNADP+ oxidoreductase(decarboxylating) | NADP+ + Prephenate => 3-(4-hydroxyphenyl)pyruvate + CO2 + NADPH | cytosol | 1.3.1.13 | BD23_RS09450 | -
Tyramine:Oxygen Oxidoreductase (Deaminating) (Flavin-Containing) (Cytosol) | H2O + O2 + Tyramine => (4-hydroxyphenyl)acetaldehyde + Hydrogen peroxide + Ammonium | cytosol | 1.4.3.21, 1.4.3.4, 1.4.9.2, 1.4.99.4 | BD23_RS17195 | -

Subsystem: Tyrosine metabolism